Cardiolipin Biosynthesis CL(14:0/a-15:0/a-17:0/19:0) (SMP0662221)

Organism: Rattus norvegicus
Category: Metabolite Pathway / Metabolic
Propagated by homology from SMP0221705

Description:
Cardiolipin (CL) is an important component of the inner mitochondrial membrane where it constitutes about 20% of the total lipid composition. It is essential for the optimal function of numerous enzymes that are involved in mitochondrial energy metabolism (Wikipedia). Cardiolipin biosynthesis occurs mainly in the mitochondria, but there also exists an alternative synthesis route for CDP-diacylglycerol that takes place in the endoplasmic reticulum. This second route may supplement this pathway. All membrane-localized enzymes are coloured dark green in the image. First, dihydroxyacetone phosphate (or glycerone phosphate) from glycolysis is used by the cytosolic enzyme glycerol-3-phosphate dehydrogenase [NAD(+)] to synthesize sn-glycerol 3-phosphate. Second, the mitochondrial outer membrane enzyme glycerol-3-phosphate acyltransferase esterifies an acyl-group to the sn-1 position of sn-glycerol 3-phosphate to form 1-acyl-sn-glycerol 3-phosphate (lysophosphatidic acid or LPA). Third, the enzyme 1-acyl-sn-glycerol-3-phosphate acyltransferase converts LPA into phosphatidic acid (PA or 1,2-diacyl-sn-glycerol 3-phosphate) by esterifying an acyl-group to the sn-2 position of the glycerol backbone. PA is then transferred to the inner mitochondrial membrane to continue cardiolipin synthesis. Fourth, magnesium-dependent phosphatidate cytidylyltransferase catalyzes the conversion of PA into CDP-diacylglycerol. Fifth, CDP-diacylglycerol--glycerol-3-phosphate 3-phosphatidyltransferase synthesizes phosphatidylglycerophosphate (PGP). Sixth, phosphatidylglycerophosphatase and protein-tyrosine phosphatase dephosphorylates PGP to form phosphatidylglycerol (PG). Last, cardiolipin synthase catalyzes the synthesis of cardiolipin by transferring a phosphatidyl group from a second CDP-diacylglycerol to PG. It requires a divalent metal cation cofactor.

References:
PMID 15057822, PMID 22673903, PMID 15489334, PMID 15632090